One subsystem of AGORA 1.03 Bacteroides ovatus SD CC 2a, a genome-scale metabolic model of Bacteroides ovatus SD CC 2a: 15 reactions and 16 genes.

reaction | equation | compartment | EC | gene rule | PMID
Carbamoyl-Phosphate Synthase (Glutamine-Hydrolysing) | 2 ATP + L-glutamine + Water + Bicarbonate → 2 ADP + Carbamoyl phosphate + L-glutamate(1-) + 2 proton + hydrogenphosphate | cytosol | 6.3.5.5 | 702444.3.peg.1997 or (702444.3.peg.3380 and 702444.3.peg.3381) | -
aspartate carbamoyltransferase | L-aspartate(1-) + Carbamoyl phosphate → N-Carbamoyl-L-aspartate + proton + hydrogenphosphate | cytosol | 2.1.3.2 | 702444.3.peg.2914 | -
Dihydroorotase | (S)-dihydroorotate + Water ⇌ N-Carbamoyl-L-aspartate + proton | cytosol | 3.5.2.3 | 702444.3.peg.1770 | -
CTP Synthase (Glutamine) | ATP + L-glutamine + Water + UTP → ADP + CTP + L-glutamate(1-) + 2 proton + hydrogenphosphate | cytosol | 6.3.4.2 | 702444.3.peg.212 | -
dihydoorotic acid dehydrogenase (quinone8) | (S)-dihydroorotate + Ubiquinone-8 → Orotate + Ubiquinol-8 | cytosol | - | 702444.3.peg.402 and 702444.3.peg.403 | -
Orotidine-5-phosphate pyrophosphate phosphoribosyltransferase | Orotate + 5-Phospho-alpha-D-ribose 1-diphosphate → Orotidine 5-phosphate + Diphosphate | cytosol | - | 702444.3.peg.487 | -
Orotidine-5-Phosphate Decarboxylase | proton + Orotidine 5-phosphate → carbon dioxide + UMP | cytosol | 4.1.1.23 | 702444.3.peg.3303 | -
dihydroorotic acid (menaquinone-8) | (S)-dihydroorotate + Menaquinone 8 → Menaquinol 8 + Orotate | cytosol | - | 702444.3.peg.402 and 702444.3.peg.403 | -
Fumarate dependent DHORD | (S)-dihydroorotate + Fumarate → Orotate + Succinate | cytosol | 1.3.98.1 | - | -
(S)-Dihydroorotateoxygen oxidoreductase | (S)-dihydroorotate + O2 → Hydrogen peroxide + Orotate | cytosol | 1.3.99.11 | 702444.3.peg.402 and 702444.3.peg.403 | -
Uridine Kinase (ATP:Uridine) | ATP + Uridine → ADP + proton + UMP | cytosol | 2.7.1.213, 2.7.1.48 | 702444.3.peg.3628 or 702444.3.peg.4225 | -
uridine kinase (GTP:Uridine) | GTP + Uridine → GDP + proton + UMP | cytosol | 2.7.1.48 | 702444.3.peg.3628 or 702444.3.peg.4225 | -
Urik3 | ITP(3-) + Uridine → proton + IDP(3-) + UMP | cytosol | 2.7.1.48 | 702444.3.peg.3628 or 702444.3.peg.4225 | -
uridine kinase (dTTP:Uridine) | dTTP + Uridine → dTDP + proton + UMP | cytosol | - | - | -
yUMP synthetase | alpha-D-Ribose 5-phosphate + uracil ⇌ Water + Pseudouridine 5-phosphate | cytosol | - | (702444.3.peg.1287 and 702444.3.peg.156) or (702444.3.peg.2406 and 702444.3.peg.467) | -

Subsystem: Pyrimidine synthesis